Pentose and glucuronate interconversions in Escherichia coli 2850400
Subsystem of AGORA2 Escherichia coli 2850400, a genome-scale metabolic model of Escherichia coli 2850400, version 2.01. It holds 29 reactions and 47 genes.

1. 2-dehydro-3-deoxy-D-pentonate aldolase
   2-Dehydro-3-deoxy-L-pentonate <-> glycolaldehyde + Pyruvate  (cytosol)
   Genes: WP_001198699.1

2. 2-Dehydro-3-deoxy-D-fuconate glycolaldehyde
   2-Dehydro-3-deoxy-D-fuconate <-> (R)-lactaldehyde + Pyruvate  (cytosol)
   Genes: WP_001198699.1

3. lacaldehyde reductase (R-propane-1,2-diol forming), EC 1.1.1.77
   H+ + (R)-lactaldehyde + NADH <-> (R)-propane-1,2-diol + NAD+  (cytosol)
   Genes: EC2850400_RS09335 or WP_000013588.1

4. arabinose-5-phosphate isomerase, EC 5.3.1.13
   D-ribulose 5-phosphate(2-) <-> D-Arabinose 5-phosphate  (cytosol)
   Genes: EC2850400_RS06705 or EC2850400_RS09040

5. ATP:D-arabinose 5-phosphotransferase
   D-Arabinose + ATP <-> ADP + D-Arabinose 5-phosphate + H+  (cytosol)
   Genes: EC2850400_RS04050

6. altronate hydrolase, EC 4.2.1.7
   D-Altronate -> 2-Dehydro-3-deoxy-D-gluconate + H2O  (cytosol)
   Genes: EC2850400_RS07240

7. 2-dehydro-3-deoxygluconokinase, EC 2.7.1.178, 2.7.1.45
   2-Dehydro-3-deoxy-D-gluconate + ATP -> 2-Dehydro-3-deoxy-D-gluconate 6-phosphate + ADP + H+  (cytosol)
   Genes: EC2850400_RS05335

8. 2-deoxy-D-gluconate 3-dehydrogenase
   2-Dehydro-3-deoxy-D-gluconate + NAD+ <-> 2,5-Diketo-3-deoxy-D-gluconate + H+ + NADH  (cytosol)
   Genes: WP_000603517.1 or EC2850400_RS09045

9. L-arabinose isomerase, EC 5.3.1.4
   L-arabinose <-> L-Ribulose  (cytosol)
   Genes: (WP_000151734.1 or EC2850400_RS23125) or (EC2850400_RS12645 or EC2850400_RS14870 or WP_001715321.1)

10. 2-deoxy-D-gluconate 3-dehydrogenase
   2-Deoxy-D-gluconate + NAD+ <-> 3-Dehydro-2-deoxy-D-gluconate + H+ + NADH  (cytosol)
   Genes: EC2850400_RS09045 or WP_000603517.1

11. D ribose aldose ketose isomerase
   D-ribose <-> D-ribulose  (cytosol)
   Genes: EC2850400_RS16885

12. L-Galactono-1,4-lactone:oxygen 3-oxidoreductase
   L-Galactono-1,4-lactone + O2 <-> L-ascorbate + Hydrogen peroxide + H+  (cytosol)
   Genes: WP_000853959.1

13. D-Galactono-1,4-lactone hydroxyacylhydrolase
   gamma-D-Galactonolactone + H2O <-> D-Galactonate + H+  (cytosol)
   Genes: WP_000635545.1

14. ATP:D-galacturonate 1-phosphotransferase
   ATP + D-Galacturonate <-> ADP + D-Galacturonate 1-phosphate  (cytosol)
   Genes: WP_001295424.1

15. glucuronate isomerase (D-glucuronate), EC 5.3.1.12
   D-glucuronate <-> D-Fructuronate  (cytosol)
   Genes: WP_000187441.1 or EC2850400_RS07235

16. Mannonate oxidoreductase, EC 1.1.1.57
   D-Mannonate + NAD+ <-> D-Fructuronate + H+ + NADH  (cytosol)
   Genes: (EC2850400_RS15505 or EC2850400_RS01065 or WP_000848214.1 or WP_000527756.1) or WP_000208194.1

17. glucuronate isomerase (D-galacturonate), EC 5.3.1.12
   D-Galacturonate <-> D-Tagaturonate  (cytosol)
   Genes: EC2850400_RS07235 or WP_000187441.1

18. tagaturonate reductase, EC 1.1.1.58
   D-Altronate + NAD+ <-> H+ + NADH + D-Tagaturonate  (cytosol)
   Genes: WP_000854643.1 or EC2850400_RS15640

19. 3-keto-L-gulonate 6-phosphate decarboxylase, EC 4.1.1.85
   3-keto-L-gulonate-6-phosphate + H+ -> CO2 + L-Xylulose 5-phosphate  (cytosol)
   Genes: EC2850400_RS01815

20. L-ribulose-5-phosphate 3-epimerase, EC 5.1.3.22, 5.-.-.-
   L-Ribulose 5-phosphate <-> L-Xylulose 5-phosphate  (cytosol)
   Genes: 1116018.3.3757_38.peg

21. D-mannonate hydrolyase, EC 4.2.1.8
   D-Mannonate -> 2-Dehydro-3-deoxy-D-gluconate + H2O  (cytosol)
   Genes: WP_000438591.1 or EC2850400_RS01070

22. ATP:D-ribulose-5-phosphate 1-phosphotransferase, EC 2.7.1.19
   ATP + D-ribulose 5-phosphate(2-) <-> ADP + H+ + D-Ribulose 1,5-bisphosphate  (cytosol)
   Genes: WP_001715736.1 or EC2850400_RS00705

23. L-ribulose-phosphate 4-epimerase, EC 5.1.3.4
   L-Ribulose 5-phosphate <-> D-xylulose 5-phosphate(2-)  (cytosol)
   Genes: WP_001170846.1 or WP_000888642.1 or EC2850400_RS23130

24. Rhamnulokinase, EC 2.7.1.5
   ATP + L-xylulose <-> ADP + H+ + L-Xylulose 1-phosphate  (cytosol)
   Genes: EC2850400_RS04715 or WP_000144035.1

25. UDP-glucose 4,6-hydro-lyase (UDP-4-dehydro-6-deoxy-D-glucose-forming)
   UDPglucose <-> H2O + UDP-4-dehydro-6-deoxy-D-glucose  (cytosol)
   Genes: EC2850400_RS01070 or WP_000438591.1

26. UDPglucoseNAD+ oxidoreductase, EC 1.1.1.22
   H2O + 2 NAD+ + UDPglucose <-> 3 H+ + 2 NADH + UDP-D-glucuronate  (cytosol)
   Genes: EC2850400_RS12735 or WP_024171890.1

27. xylose isomerase, EC 5.3.1.5
   aldehydo-D-xylose <-> D-xylulose  (cytosol)
   Genes: (WP_001708307.1 or WP_001149592.1 or EC2850400_RS05120) or (WP_000790009.1 or EC2850400_RS02740)

28. 3-Dehydro-L-gulonate:NAD+ 2-oxidoreductase, EC 1.1.1.130
   3-dehydro-L-gulonate + NADP+ <-> (4R,5S)-4,5,6-trihydroxy-2,3-dioxohexanoate + H+ + NADPH  (cytosol)
   Genes: EC2850400_RS05080 or EC2850400_RS05080

29. 2,3 dioxo-L-gulonate reductase, EC 1.1.1.-
   (4R,5S)-4,5,6-trihydroxy-2,3-dioxohexanoate + H+ + NADH -> 3-dehydro-L-gulonate + NAD+  (cytosol)
   Genes: EC2850400_RS05080 or EC2850400_RS05080